iRhto1108C (ranaabarghout/kinGEMs): Exchange and demand reactions
Organism: an organism or community that the file does not name
190 reactions.

Boundary reactions, extracellular, leaves the system: (1->3)-beta-D-glucan; (R)-carnitine; (R)-lactate; (R)-mevalonate; (R)-pantothenate; (R,R)-2,3-butanediol; (S)-3-methyl-2-oxopentanoate; (S)-lactate; (S)-malate; 1-(sn-glycero-3-phospho)-1D-myo-inositol; 2'-deoxyadenosine; 2'-deoxyguanosine; 2'-deoxyinosine; 2'-deoxyuridine; 2-isopropylmalate; 2-methylbutanal; 2-methylbutanol; 2-methylbutyl acetate; 2-oxoglutarate; 2-phenylethanol; 3-methylbutanal; 4-aminobenzoate; 5-aminolevulinate; 5-formyltetrahydrofolic acid; 7,8-diaminononanoate; 8-amino-7-oxononanoate; 9H-xanthine; acetaldehyde; acetate; adenine; adenosine 3',5'-bismonophosphate; adenosine; allantoate; allantoin; trehalose; alpha-D-glucosamine 6-phosphate; bicarbonate; carbon dioxide; choline; citrate; cytidine; cytosine; D-arabinose; D-fructose; D-galactose; D-galacturonate; D-glucitol; D-mannose; D-ribose; D-xylose; decanoate; deoxycytidine; dTTP; episterol; ergosterol; ethanol; ethanolamine; ethyl acetate; fecosterol; FMN; folate; formate; fumarate; gamma-aminobutyrate; glutathione disulfide; glutathione; glycerol; L-glycine; glycolaldehyde; glyoxylate; guanine; guanosine; hexadecanal; hypoxanthine; indol-3-ylacetaldehyde; inosine; isoamyl acetate; isoamylol; isobutanol; isobutyl acetate; isobutyraldehyde; L-alanine; L-arabinitol; L-arabinose; L-arginine; L-asparagine; L-aspartate; L-cysteine; L-glucitol; L-glutamate; L-glutamine; L-histidine; L-homoserine; L-isoleucine; L-leucine; L-lysine; L-methionine; L-phenylalanine; L-proline; L-serine; L-sorbose; L-threonine; L-tryptophan; L-tyrosine; L-valine; lanosterol; laurate; maltose; myo-inositol; N,N'-diformyldityrosine; nicotinate; NMN; octanoate; ornithine; oxaloacetate; palmitate; palmitoleate; Pectin C6H7O6; phenethyl acetate; phenylacetaldehyde; putrescine; pyridoxine; pyruvate; riboflavin; S-adenosyl-L-methionine; S-methyl-L-methionine; sn-glycero-3-phosphocholine; spermidine; spermine; stearate; succinate; sucrose; sulphite; taurine; TDP; thiamine; TMP; thymidine; tryptophol; uracil; Urea CH4N2O; uridine; xanthosine; xylitol; zymosterol; butyrate; hexanoate; oleate; myristate; 14-demethyllanosterol.

Boundary reactions, extracellular, leaves the system: ergosta-5,7,22,24(28)-tetraen-3beta-ol; raffinose; melibiose; Fe3+; arachidate; NAD; NADP(+); pyridoxal 5'-phosphate; ubiquinol-9; Molybdate; D-Arabinitol; cellobiose; docosanoate; tetracosanoate; cerotic acid; propionate (n-C3:0).

Boundary reactions, extracellular, both ways: ammonium; D-glucose; iron; oxygen; phosphate; sodium; sulphate; H+; Potassium ion; H2O; Calcium ion; Cl-; Cobalt(II) ion; Copper(II) ion; Magnesium ion; Manganese(II) ion; Nickel(II) ion; Zinc(II) ion.

Boundary reactions, cytoplasm, enters the system: biotin.

Boundary reactions, cytoplasm, leaves the system: 5'-S-methyl-5'-thioadenosine; Triacylglycerol; beta-Carotene; glycolaldehyde.

Boundary reactions, extracellular, closed by default: formaldehyde.